Organism: Saccharomyces cerevisiae
Category: Metabolite Pathway / Metabolic

## Reactions
1. Hydrogen Ion + Glycerone phosphate + NADPH => NADP + Glycerol 3-phosphate
2. (2E)-Hexadecenoyl-CoA + Glycerol 3-phosphate => Coenzyme A + 1-palmitoylglycerol 3-phosphate; catalyst: Glycerol-3-phosphate O-acyltransferase (GPT2, SCT1)
3. Palmityl-CoA + 1-palmitoylglycerol 3-phosphate => Coenzyme A + PA(14:1(9Z)/14:1(11Z)); catalyst: oleoyl-CoA: lysophosphatidate acyltransferase (LOA1, ALE1, TGL4, SLC1, TGL5)
4. Transport: PA(14:1(9Z)/14:1(11Z)) [Endoplasmic Reticulum] => PA(14:1(9Z)/14:1(11Z)) [Mitochondrial Outer Membrane]; transporter: ERMES COMPLEX (MMM1, MDM12, MDM10, MDM34)
5. Transport: PA(14:1(9Z)/14:1(11Z)) [Mitochondrial Outer Membrane] => PA(14:1(9Z)/14:1(11Z)) [Inner Membrane]; transporter: Ups1/Mdm35p heterodimer (UPS1, MDM35)
6. Cytidine triphosphate + Hydrogen Ion + PA(14:1(9Z)/14:1(11Z)) => CDP-DG(14:1(9Z)/14:1(11Z)) + Pyrophosphate; catalyst: Phosphatidate cytidylyltransferase (CDS1, TAM41); EC 2.7.7.41
7. CDP-DG(14:1(9Z)/14:1(11Z)) + Glycerol 3-phosphate => Cytidine monophosphate + PGP(16:0/16:0) + Hydrogen Ion; catalyst: CDP-diacylglycerol--glycerol-3-phosphate 3-phosphatidyltransferase (PGS1); EC 2.7.8.5
8. Water + PGP(16:0/16:0) => PG(16:0/16:0) + Phosphate; catalyst: Phosphatidylglycerophosphatase GEP4, mitochondrial (GEP4); EC 3.1.3.27
9. PG(16:0/16:0) + CDP-DG(15:0/27:1(11Z)) => Cytidine monophosphate + CL(14:1(9Z)/14:1(11Z)/15:0/27:1(11Z)) + Hydrogen Ion; catalyst: Cardiolipin synthase (CMP-forming) (CRD1); EC 2.7.8.41
10. CL(14:1(9Z)/14:1(11Z)/15:0/27:1(11Z)) => CL(14:1(9Z)/14:1(11Z)/15:0/27:1(11Z)) (the change is not specified)
11. CL(14:1(9Z)/14:1(11Z)/15:0/27:1(11Z)) => 1-MLCL(0:0/16:0/16:0/16:0); catalyst: lipase Cldp1 (CENPK1137D_3078)
12. 1-MLCL(0:0/16:0/16:0/16:0) => 2-MLCL(16:0/16:0/16:0/0:0)
13. 2-MLCL(16:0/16:0/16:0/0:0) => 2-MLCL(16:0/16:0/16:0/0:0) (the change is not specified)
14. 2-MLCL(16:0/16:0/16:0/0:0) => CL(14:1(9Z)/14:1(11Z)/15:0/27:1(11Z)); catalyst: transacylase Taz1p (CENPK1137D_1833)

## Proteins
Glycerol-3-phosphate O-acyltransferase 2 (GPT2, P36148); Glycerol-3-phosphate O-acyltransferase 1 (SCT1, P32784); acyl-CoA:lyso-phospholipid acyltransferase (ALE1, Q08548); Probable 1-acyl-sn-glycerol-3-phosphate acyltransferase (SLC1, P33333); Lipase 4 (TGL4, P36165); Lysophosphatidic acid:oleoyl-CoA acyltransferase 1 (LOA1, Q06508); Lipase 5 (TGL5, Q12043); CDP-diacylglycerol--glycerol-3-phosphate 3-phosphatidyltransferase (PGS1, P25578); Phosphatidate cytidylyltransferase, mitochondrial (TAM41, P53230); Phosphatidylglycerophosphatase GEP4, mitochondrial (GEP4, P38812); Protein UPS1, mitochondrial (UPS1, Q05776); Mitochondrial distribution and morphology protein 34 (MDM34, P53083); Phosphatidate cytidylyltransferase (CDS1, P38221); Mitochondrial distribution and morphology protein 35 (MDM35, O60200); Maintenance of mitochondrial morphology protein 1 (MMM1, P41800); Mitochondrial distribution and morphology protein 10 (MDM10, P18409); Mitochondrial distribution and morphology protein 12 (MDM12, Q92328); Cardiolipin synthase (CMP-forming) (CRD1, Q07560); lipase Cldp1 (CENPK1137D_3078, N1P9W4); transacylase Taz1p (CENPK1137D_1833, N1NWI7)

## Metabolites
(2E)-Hexadecenoyl-CoA; 1-MLCL(0:0/16:0/16:0/16:0); 1-palmitoylglycerol 3-phosphate; 2-MLCL(16:0/16:0/16:0/0:0); CDP-DG(14:1(9Z)/14:1(11Z)); CDP-DG(15:0/27:1(11Z)); CL(14:1(9Z)/14:1(11Z)/15:0/27:1(11Z)); Coenzyme A; Cytidine monophosphate; Cytidine triphosphate; Glycerol 3-phosphate; Glycerone phosphate; Hydrogen Ion; NADP; NADPH; PA(14:1(9Z)/14:1(11Z)); PG(16:0/16:0); PGP(16:0/16:0); Palmityl-CoA; Phosphate; Pyrophosphate; Water

## Description
The biosynthesis of cardiolipin (CL) begins in the endoplasmic reticulum. Glycerone phosphate interacts with an NADPH resulting in the release of NADP and glycerol 3-phosphate. Glycerol 3-phosphate reacts with glycerol-3-phosphate O-acyltransferase resulting in the release of 1-acyl-sn-glycerol 3-phosphate (lysophosphatidic acid or LysoPA). The resulting compound reacts with an acyl-CoA via lysophosphatidate acyltransferase, resulting in the release of a phosphatidic acid (PA or 1,2-diacyl-sn-glycerol 3-phosphate). Phosphatidic acid is transported to the mitochondrial outer membrane. Once in, it gets transported into the mitochondrial inner membrane. The phosphatidic acid reacts with cytidine triphosphate through a phosphatidate cytidyltransferase resulting in the release of a CDP-diacylglycerol (CDP-DG). The resulting compound reacts with a glycerol 3-phosphate through a CDP-diacylglycerol-glycerol-3-phosphate 3-phosphatidyltransferase resulting in the release of cytidine monophosphate and phosphatidylglycerophosphate (PGP). PGP reacts with phosphatidylglycerophosphatase GEP4 resulting in the release of phosphatidylglycerol (PG). PG reacts with a CDP-DG through a cardiolipin synthase resulting in the release of CL and cytidine monophosphate. Cardiolipin remodelling begins with the removal of an acyl chain to form 1-monolysocardiolipin (1-MLCL) via the lipase Cld1p. This is followed by the enzyme Taz1p transferring an acyl chain from a phospholipid (e.g. phosphatidylcholine) to reform cardiolipin.

## References
PMID 8196651, PMID 7961476, PMID 15210723, PMID 7476212, PMID 8789261, PMID 9169874, PMID 11544256, PMID 8196765, PMID 24374639, PMID 7608137, PMID 1332308, PMID 8972579, PMID 8203164

Pathway: Cardiolipin Biosynthesis CL(14:1(9Z)/14:1(11Z)/15:0/27:1(11Z)) (SMP0009529, PW010387)